Microbial metabolism in diverse environments - Sphingomonas sanxanigenens (part 3 of 3)
KEGG pathway ssan01120
Organism: Sphingomonas sanxanigenens (Prokaryotes > Bacteria > Alphaproteobacteria > Sphingomonas)
The steps and any description are KEGG's general ones. This genome's genes are matched to them by orthology.

[Further reactions]
  3,4-Dihydroxy-9,10-secoandrosta-1,3,5(10)-triene-9,17-dione <=> 3-Hydroxy-5,9,17-trioxo-4,5:9,10-disecoandrosta-1(10),2-dien-4-oate. 3,4-Dihydroxy-9,10-secoandrosta-1,3,5(10)-triene-9,17-dione + Oxygen <=> 3-Hydroxy-5,9,17-trioxo-4,5:9,10-disecoandrosta-1(10),2-dien-4-oate (R04597, EC 1.13.11.25). Catalysed by 3,4-dihydroxy-9,10-secoandrosta-1,3,5(10)-triene-9,17-dione 4,5-dioxygenase: NX02_14735.
  Links 3-Hydroxy-5,9,17-trioxo-4,5:9,10-disecoandrosta-1(10),2-dien-4-oate and 3-[(3aS,4S,7aS)-7a-Methyl-1,5-dioxo-octahydro-1H-inden-4-yl]propanoate. 3-Hydroxy-5,9,17-trioxo-4,5:9,10-disecoandrosta-1(10),2-dien-4-oate + H2O <=> 3-[(3aS,4S,7aS)-7a-Methyl-1,5-dioxo-octahydro-1H-inden-4-yl]propanoate + (2Z,4Z)-2-Hydroxyhexa-2,4-dienoate (R09883, EC 3.7.1.17). Catalysed by 4,5:9,10-diseco-3-hydroxy-5,9,17-trioxoandrosta-1(10),2-diene-4-oate hydrolase: NX02_12715.
  3-[(3aS,4S,7aS)-7a-Methyl-1,5-dioxo-octahydro-1H-inden-4-yl]propanoate <=> 3-[(3aS,4S,7aS)-7a-Methyl-1,5-dioxo-octahydro-1H-inden-4-yl]propanoyl-CoA. ATP + 3-[(3aS,4S,7aS)-7a-Methyl-1,5-dioxo-octahydro-1H-inden-4-yl]propanoate + CoA <=> AMP + Diphosphate + 3-[(3aS,4S,7aS)-7a-Methyl-1,5-dioxo-octahydro-1H-inden-4-yl]propanoyl-CoA (R10769, EC 6.2.1.41). Catalysed by HIP---CoA ligase: NX02_14695.
  3-[(3aS,4S,7aS)-7a-Methyl-1,5-dioxo-octahydro-1H-inden-4-yl]propanoyl-CoA <=> 3-[(3aS,4S,5R,7aS)-5-Hydroxy-7a-methyl-1-oxooctahydro-1H-inden-4-yl]propanoyl-CoA (R13475, EC 1.1.-.-). Catalysed by hydroxylacyl dehydrogenase: NX02_14800.
  4-(4-Deoxy-alpha-D-gluc-4-enuronosyl)-D-galacturonate <=> 5-Dehydro-4-deoxy-D-glucuronate. 4-(4-Deoxy-alpha-D-gluc-4-enuronosyl)-D-galacturonate <=> 2 5-Dehydro-4-deoxy-D-glucuronate (R04382, EC 4.2.2.6). Catalysed by oligogalacturonide lyase: NX02_05700, NX02_22685.
  L-Rhamnofuranose <=> L-Rhamnono-1,4-lactone. L-Rhamnofuranose + NAD+ <=> L-Rhamnono-1,4-lactone + NADH + H+ (R03942, EC 1.1.1.173). Catalysed by L-rhamnose 1-dehydrogenase: NX02_22785.
  L-Rhamnonate <=> 2-Dehydro-3-deoxy-L-rhamnonate. L-Rhamnonate <=> 2-Dehydro-3-deoxy-L-rhamnonate + H2O (R03774, EC 4.2.1.90). Catalysed by L-rhamnonate dehydratase: NX02_22775.
  2-Dehydro-3-deoxy-L-rhamnonate <=> 2,4-Diketo-3-deoxy-L-fuconate. 2-Dehydro-3-deoxy-L-rhamnonate + NAD+ <=> 2,4-Diketo-3-deoxy-L-fuconate + NADH + H+ (R11339, EC 1.1.1.401). Catalysed by 2-dehydro-3-deoxy-L-rhamnonate dehydrogenase (NAD+): NX02_22765.
  2,4-Diketo-3-deoxy-L-fuconate <=> (S)-Lactate. 2,4-Diketo-3-deoxy-L-fuconate + H2O <=> (S)-Lactate + Pyruvate (R10691, EC 3.7.1.26). Catalysed by 2,4-didehydro-3-deoxy-L-rhamnonate hydrolase: NX02_22770.
  D-Mannonate <=> D-Fructuronate. D-Mannonate + NAD+ <=> D-Fructuronate + NADH + H+ (R02454, EC 1.1.1.57). Catalysed by fructuronate reductase: NX02_01250.
  Trimethylamine N-oxide <=> Dimethylamine. Trimethylamine N-oxide <=> Dimethylamine + Formaldehyde (R02512, EC 4.1.2.32). Catalysed by trimethylamine-oxide aldolase: NX02_15605.
  N-Succinyl-LL-2,6-diaminoheptanedioate <=> LL-2,6-Diaminoheptanedioate. N-Succinyl-LL-2,6-diaminoheptanedioate + H2O <=> Succinate + LL-2,6-Diaminoheptanedioate (R02734, EC 3.5.1.18). Catalysed by succinyl-diaminopimelate desuccinylase: NX02_12865.
  LL-2,6-Diaminoheptanedioate <=> meso-2,6-Diaminoheptanedioate (R02735, EC 5.1.1.7). Catalysed by diaminopimelate epimerase: NX02_13040.
  meso-2,6-Diaminoheptanedioate <=> L-Lysine. meso-2,6-Diaminoheptanedioate <=> L-Lysine + CO2 (R00451, EC 4.1.1.20). Catalysed by diaminopimelate decarboxylase: NX02_13295, NX02_16755, NX02_27260.
  Vanillate <=> 3,4-Dihydroxybenzoate. Vanillate + Oxygen + NADH + H+ <=> 3,4-Dihydroxybenzoate + NAD+ + H2O + Formaldehyde (R05274, EC 1.14.13.82). Catalysed by vanillate monooxygenase: NX02_17555.
  2-Carboxy-2,5-dihydro-5-oxofuran-2-acetate <=> 2-Oxo-2,3-dihydrofuran-5-acetate. 2-Carboxy-2,5-dihydro-5-oxofuran-2-acetate <=> 2-Oxo-2,3-dihydrofuran-5-acetate + CO2 (R03470, EC 4.1.1.44). Catalysed by 4-carboxymuconolactone decarboxylase: NX02_12005.
  D-Allose 6-phosphate <=> D-Allulose 6-phosphate (R09030, EC 5.3.1.6). Catalysed by ribose 5-phosphate isomerase B: NX02_29655.
  3-Hydroxy-3-(4-methylpent-3-en-1-yl)glutaryl-CoA <=> 7-Methyl-3-oxo-6-octenoyl-CoA. 3-Hydroxy-3-(4-methylpent-3-en-1-yl)glutaryl-CoA <=> 7-Methyl-3-oxo-6-octenoyl-CoA + Acetate (R08090, EC 4.1.3.4). Catalysed by hydroxymethylglutaryl-CoA lyase: NX02_13735.
  7-Methyl-3-oxo-6-octenoyl-CoA <=> 5-Methylhex-4-enoyl-CoA + Acetyl-CoA. 7-Methyl-3-oxo-6-octenoyl-CoA + CoA <=> 5-Methylhex-4-enoyl-CoA + Acetyl-CoA (R08091, EC 2.3.1.16). Catalysed by acetyl-CoA acyltransferase: NX02_06335, NX02_14780, NX02_14815, NX02_02395, NX02_11930, NX02_20695.
  (2E)-5-Methylhexa-2,4-dienoyl-CoA <=> 3-Hydroxy-5-methylhex-4-enoyl-CoA. (2E)-5-Methylhexa-2,4-dienoyl-CoA + H2O <=> 3-Hydroxy-5-methylhex-4-enoyl-CoA (R08093, EC 4.2.1.17). Catalysed by enoyl-CoA hydratase: NX02_06410, NX02_08160.
  5-Methyl-3-oxo-4-hexenoyl-CoA <=> 3-Methylcrotonyl-CoA. 5-Methyl-3-oxo-4-hexenoyl-CoA + CoA <=> 3-Methylcrotonyl-CoA + Acetyl-CoA (R08095, EC 2.3.1.16). Catalysed by acetyl-CoA acyltransferase: NX02_06335, NX02_14780, NX02_14815, NX02_02395, NX02_11930, NX02_20695.
  Chloranil <=> Tetrachlorohydroquinone. Tetrachlorohydroquinone + NAD+ <=> Chloranil + NADH + H+ (R11585, EC 1.1.1.404). Catalysed by tetrachlorobenzoquinone reductase: NX02_22630.
  O-Phospho-L-serine <=> 3-Phosphonooxypyruvate. O-Phospho-L-serine + 2-Oxoglutarate <=> 3-Phosphonooxypyruvate + L-Glutamate (R04173, EC 2.6.1.52). Catalysed by phosphoserine aminotransferase: NX02_27525.
  2,3,4,5-Tetrahydrodipicolinate <=> (2S,4S)-4-Hydroxy-2,3,4,5-tetrahydrodipicolinate. 2,3,4,5-Tetrahydrodipicolinate + NAD+ + H2O <=> (2S,4S)-4-Hydroxy-2,3,4,5-tetrahydrodipicolinate + NADH + H+ (R04198, EC 1.17.1.8). Catalysed by 4-hydroxy-tetrahydrodipicolinate reductase: NX02_14500.
  2,3,4,5-Tetrahydrodipicolinate <=> (2S,4S)-4-Hydroxy-2,3,4,5-tetrahydrodipicolinate. 2,3,4,5-Tetrahydrodipicolinate + NADP+ + H2O <=> (2S,4S)-4-Hydroxy-2,3,4,5-tetrahydrodipicolinate + NADPH + H+ (R04199, EC 1.17.1.8). Catalysed by 4-hydroxy-tetrahydrodipicolinate reductase: NX02_14500.
  Protoanemonin <=> cis-Acetylacrylate. Protoanemonin + H2O <=> cis-Acetylacrylate (R05510, EC 3.1.1.45). Catalysed by carboxymethylenebutenolidase: NX02_25405.
  2-Hydroxy-2-hydropyrone-4,6-dicarboxylate <=> 2-Pyrone-4,6-dicarboxylate. 2-Hydroxy-2-hydropyrone-4,6-dicarboxylate + NAD+ <=> 2-Pyrone-4,6-dicarboxylate + NADH + H+ (R04278, EC 1.1.1.312). Catalysed by 2-hydroxy-4-carboxymuconate semialdehyde hemiacetal dehydrogenase: NX02_17495.
  2-Pyrone-4,6-dicarboxylate <=> (1E)-4-Oxobut-1-ene-1,2,4-tricarboxylate. 2-Pyrone-4,6-dicarboxylate + H2O <=> (1E)-4-Oxobut-1-ene-1,2,4-tricarboxylate (R04277, EC 3.1.1.57). Catalysed by 2-pyrone-4,6-dicarboxylate lactonase: NX02_17535.
  2-Hydroxy-2-hydropyrone-4,6-dicarboxylate <=> 2-Pyrone-4,6-dicarboxylate. 2-Hydroxy-2-hydropyrone-4,6-dicarboxylate + NADP+ <=> 2-Pyrone-4,6-dicarboxylate + NADPH + H+ (R04279, EC 1.1.1.312). Catalysed by 2-hydroxy-4-carboxymuconate semialdehyde hemiacetal dehydrogenase: NX02_17495.
  2,3,4,5-Tetrahydrodipicolinate <=> N-Succinyl-2-L-amino-6-oxoheptanedioate. Succinyl-CoA + 2,3,4,5-Tetrahydrodipicolinate + H2O <=> CoA + N-Succinyl-2-L-amino-6-oxoheptanedioate (R04365, EC 2.3.1.117). Catalysed by 2,3,4,5-tetrahydropyridine-2,6-dicarboxylate N-succinyltransferase: NX02_27305.
  N-Succinyl-LL-2,6-diaminoheptanedioate <=> N-Succinyl-2-L-amino-6-oxoheptanedioate. N-Succinyl-LL-2,6-diaminoheptanedioate + 2-Oxoglutarate <=> N-Succinyl-2-L-amino-6-oxoheptanedioate + L-Glutamate (R04475, EC 2.6.1.17). Catalysed by acetylornithine/N-succinyldiaminopimelate aminotransferase: NX02_16155; N-succinyldiaminopimelate aminotransferase: NX02_28330.
  4-Carboxy-4-hydroxy-2-oxoadipate <=> (1E,3E)-4-Hydroxybuta-1,3-diene-1,2,4-tricarboxylate. 4-Carboxy-4-hydroxy-2-oxoadipate <=> (1E)-4-Oxobut-1-ene-1,2,4-tricarboxylate + H2O (R04478, EC 4.2.1.83). Catalysed by 4-oxalmesaconate hydratase: NX02_17510.
  (1E,3E)-4-Hydroxybuta-1,3-diene-1,2,4-tricarboxylate <=> (1E)-4-Oxobut-1-ene-1,2,4-tricarboxylate. (1E)-4-Oxobut-1-ene-1,2,4-tricarboxylate <=> (1E,3E)-4-Hydroxybuta-1,3-diene-1,2,4-tricarboxylate (R07839, EC 5.3.2.8). Catalysed by 4-oxalomesaconate tautomerase: NX02_17530.
  cis-4-Carboxymethylenebut-2-en-4-olide <=> 2-Maleylacetate. cis-4-Carboxymethylenebut-2-en-4-olide + H2O <=> 2-Maleylacetate (R03893, EC 3.1.1.45). Catalysed by carboxymethylenebutenolidase: NX02_25405.
  1,2-Dichloroethane <=> 2-Chloroethanol. 1,2-Dichloroethane + H2O <=> 2-Chloroethanol + Hydrochloric acid (R05284, EC 3.8.1.5). Catalysed by haloalkane dehalogenase: NX02_14860.
  Chloroacetaldehyde <=> Chloroacetic acid. Chloroacetaldehyde + NAD+ + H2O <=> Chloroacetic acid + NADH + H+ (R05286, EC 1.2.1.3). Catalysed by aldehyde dehydrogenase (NAD+): NX02_02480, NX02_22645.
  Chloroacetic acid <=> Glycolate. Chloroacetic acid + H2O <=> Glycolate + Hydrochloric acid (R05287, EC 3.8.1.2). Catalysed by 2-haloacid dehalogenase: NX02_02610.
  trans-1,3-Dichloropropene <=> trans-3-Chloro-2-propene-1-ol. trans-1,3-Dichloropropene + H2O <=> trans-3-Chloro-2-propene-1-ol + Hydrochloric acid (R05367, EC 3.8.1.5). Catalysed by haloalkane dehalogenase: NX02_14860.
  trans-3-Chloro-2-propene-1-ol <=> trans-3-Chloroallyl aldehyde. trans-3-Chloro-2-propene-1-ol + NAD+ <=> trans-3-Chloroallyl aldehyde + NADH + H+ (R05233, EC 1.1.1.1). Catalysed by S-(hydroxymethyl)glutathione dehydrogenase / alcohol dehydrogenase: NX02_01665, NX02_17855; alcohol dehydrogenase, propanol-preferring: NX02_01850, NX02_02220, NX02_05995, NX02_09375, NX02_09395, NX02_p0855, NX02_p1200, NX02_p1305.
  trans-3-Chloroallyl aldehyde <=> trans-3-Chloroacrylic acid. trans-3-Chloroallyl aldehyde + H2O <=> trans-3-Chloroacrylic acid + 2 H+ (R05237, EC 1.2.1.3). Catalysed by aldehyde dehydrogenase (NAD+): NX02_02480, NX02_22645.
  cis-1,3-Dichloropropene <=> cis-3-Chloro-2-propene-1-ol. cis-1,3-Dichloropropene + H2O <=> cis-3-Chloro-2-propene-1-ol + Hydrochloric acid (R05368, EC 3.8.1.5). Catalysed by haloalkane dehalogenase: NX02_14860.
  cis-3-Chloro-2-propene-1-ol <=> cis-3-Chloroallyl aldehyde. cis-3-Chloro-2-propene-1-ol + NAD+ <=> cis-3-Chloroallyl aldehyde + NADH + H+ (R05234, EC 1.1.1.1). Catalysed by S-(hydroxymethyl)glutathione dehydrogenase / alcohol dehydrogenase: NX02_01665, NX02_17855; alcohol dehydrogenase, propanol-preferring: NX02_01850, NX02_02220, NX02_05995, NX02_09375, NX02_09395, NX02_p0855, NX02_p1200, NX02_p1305.
  cis-3-Chloroallyl aldehyde <=> cis-3-Chloroacrylic acid. cis-3-Chloroallyl aldehyde + H2O <=> cis-3-Chloroacrylic acid + 2 H+ (R05238, EC 1.2.1.3). Catalysed by aldehyde dehydrogenase (NAD+): NX02_02480, NX02_22645.
  1,3,4,6-Tetrachloro-1,4-cyclohexadiene <=> 2,4,5-Trichloro-2,5-cyclohexadiene-1-ol. 1,3,4,6-Tetrachloro-1,4-cyclohexadiene + H2O <=> 2,4,5-Trichloro-2,5-cyclohexadiene-1-ol + Hydrochloric acid (R05369, EC 3.8.1.5). Catalysed by haloalkane dehalogenase: NX02_14860.
  2,4,5-Trichloro-2,5-cyclohexadiene-1-ol <=> 2,5-Dichloro-2,5-cyclohexadiene-1,4-diol. 2,4,5-Trichloro-2,5-cyclohexadiene-1-ol + H2O <=> 2,5-Dichloro-2,5-cyclohexadiene-1,4-diol + Hydrochloric acid (R05370, EC 3.8.1.5). Catalysed by haloalkane dehalogenase: NX02_14860.
  Benzoylacetyl-CoA <=> Benzoyl-CoA. Benzoylacetyl-CoA + CoA <=> Benzoyl-CoA + Acetyl-CoA (R05506, EC 2.3.1.16). Catalysed by acetyl-CoA acyltransferase: NX02_06335, NX02_14780, NX02_14815, NX02_02395, NX02_11930, NX02_20695.
  Phenylpropanoate <=> cis-3-(Carboxy-ethyl)-3,5-cyclo-hexadiene-1,2-diol. Phenylpropanoate + Oxygen + NADH + H+ <=> cis-3-(Carboxy-ethyl)-3,5-cyclo-hexadiene-1,2-diol + NAD+ (R06782, EC 1.14.12.19). Catalysed by 3-phenylpropionate/trans-cinnamate dioxygenase ferredoxin reductase component: NX02_11185.
  cis-2-Chloro-4-carboxymethylenebut-2-en-1,4-olide <=> 2-Chloromaleylacetate. cis-2-Chloro-4-carboxymethylenebut-2-en-1,4-olide + H2O <=> 2-Chloromaleylacetate (R05511, EC 3.1.1.45). Catalysed by carboxymethylenebutenolidase: NX02_25405.
  trans-4-Carboxymethylenebut-2-en-4-olide <=> 2-Maleylacetate. trans-4-Carboxymethylenebut-2-en-4-olide + H2O <=> 2-Maleylacetate (R06838, EC 3.1.1.45). Catalysed by carboxymethylenebutenolidase: NX02_25405.
  Biuret <=> Urea-1-carboxylate. Biuret + H2O <=> Urea-1-carboxylate + Ammonia (R05563, EC 3.5.1.84). Catalysed by biuret amidohydrolase: NX02_15965.
  D-Mannonate <=> 2-Dehydro-3-deoxy-D-gluconate. D-Mannonate <=> 2-Dehydro-3-deoxy-D-gluconate + H2O (R05606, EC 4.2.1.8). Catalysed by mannonate dehydratase: NX02_01235, NX02_04675.
  Trimethylamine N-oxide <=> Trimethylamine. Trimethylamine + NADPH + H+ + Oxygen <=> Trimethylamine N-oxide + NADP+ + H2O (R05623, EC 1.14.13.148). Catalysed by trimethylamine monooxygenase: NX02_15600.
  2,5-Dichloro-carboxymethylenebut-2-en-4-olide <=> 2,5-Dichloro-4-oxohex-2-enedioate. 2,5-Dichloro-carboxymethylenebut-2-en-4-olide + H2O <=> 2,5-Dichloro-4-oxohex-2-enedioate (R06835, EC 3.1.1.45). Catalysed by carboxymethylenebutenolidase: NX02_25405.
  1-Hydroxymethylnaphthalene <=> 1-Naphthaldehyde. 1-Hydroxymethylnaphthalene + NAD+ <=> 1-Naphthaldehyde + NADH + H+ (R06917, EC 1.1.1.1). Catalysed by S-(hydroxymethyl)glutathione dehydrogenase / alcohol dehydrogenase: NX02_01665, NX02_17855; alcohol dehydrogenase, propanol-preferring: NX02_01850, NX02_02220, NX02_05995, NX02_09375, NX02_09395, NX02_p0855, NX02_p1200, NX02_p1305.
  (2-Naphthyl)methanol <=> 2-Naphthaldehyde. (2-Naphthyl)methanol + NAD+ <=> 2-Naphthaldehyde + NADH + H+ (R06927, EC 1.1.1.1). Catalysed by S-(hydroxymethyl)glutathione dehydrogenase / alcohol dehydrogenase: NX02_01665, NX02_17855; alcohol dehydrogenase, propanol-preferring: NX02_01850, NX02_02220, NX02_05995, NX02_09375, NX02_09395, NX02_p0855, NX02_p1200, NX02_p1305.
  Phenylacetonitrile <=> Phenylacetic acid. Phenylacetonitrile + 2 H2O <=> Phenylacetic acid + Ammonia (R07855, EC 3.5.5.1). Catalysed by nitrilase: NX02_11400.
  beta-1,2,3,4,5,6-Hexachlorocyclohexane <=> beta-2,3,4,5,6-Pentachlorocyclohexanol. beta-1,2,3,4,5,6-Hexachlorocyclohexane + H2O <=> beta-2,3,4,5,6-Pentachlorocyclohexanol + Hydrochloric acid (R07669, EC 3.8.1.5). Catalysed by haloalkane dehalogenase: NX02_14860.
  beta-2,3,4,5,6-Pentachlorocyclohexanol <=> beta-2,3,5,6-Tetrachloro-1,4-cyclohexanediol. beta-2,3,4,5,6-Pentachlorocyclohexanol + H2O <=> beta-2,3,5,6-Tetrachloro-1,4-cyclohexanediol + Hydrochloric acid (R07670, EC 3.8.1.5). Catalysed by haloalkane dehalogenase: NX02_14860.
  Thiobenzamide <=> Thiobenzamide S-oxide. Thiobenzamide + Oxygen + NADPH + H+ <=> Thiobenzamide S-oxide + NADP+ + H2O (R07836, EC 1.14.13.-). Catalysed by monooxygenase: NX02_25170.
  Thiobenzamide S-oxide <=> Thiobenzamide S,S-dioxide. Thiobenzamide S-oxide + NADPH + H+ + Oxygen <=> Thiobenzamide S,S-dioxide + NADP+ + H2O (R07837, EC 1.14.13.-). Catalysed by monooxygenase: NX02_25170.
  Benzonitrile <=> Benzoate. Benzonitrile + 2 H2O <=> Benzoate + Ammonia (R05591, EC 3.5.5.1). Catalysed by nitrilase: NX02_11400.
  Trinitrotoluene <=> 4-Hydroxylamino-2,6-dinitrotoluene. Trinitrotoluene + 2 NADPH + 2 H+ <=> 4-Hydroxylamino-2,6-dinitrotoluene + 2 NADP+ + H2O (R08014, EC 1.-.-.-). Catalysed by N-ethylmaleimide reductase: NX02_07700, NX02_10215.
  Trinitrotoluene <=> 4-Hydroxylamino-2,6-dinitrotoluene. Trinitrotoluene + 2 NADH + 2 H+ <=> 4-Hydroxylamino-2,6-dinitrotoluene + 2 NAD+ + H2O (R08017, EC 1.-.-.-). Catalysed by N-ethylmaleimide reductase: NX02_07700, NX02_10215.
  Trinitrotoluene <=> 2-Hydroxylamino-4,6-dinitrotoluene. Trinitrotoluene + 2 NADH + 2 H+ <=> 2-Hydroxylamino-4,6-dinitrotoluene + 2 NAD+ + H2O (R08042, EC 1.-.-.-). Catalysed by N-ethylmaleimide reductase: NX02_07700, NX02_10215.
  5-Fluoromuconolactone <=> 2-Maleylacetate. 5-Fluoromuconolactone + H2O <=> 2-Maleylacetate + Hydrofluoric acid (R08120, EC 3.1.1.45). Catalysed by carboxymethylenebutenolidase: NX02_25405.
  4-Fluoromuconolactone <=> 2-Maleylacetate. 4-Fluoromuconolactone + H2O <=> 2-Maleylacetate + Hydrofluoric acid (R08121, EC 3.1.1.45). Catalysed by carboxymethylenebutenolidase: NX02_25405.
  L-Fucose <=> L-Fucono-1,5-lactone. L-Fucose + NAD+ <=> L-Fucono-1,5-lactone + NADH + H+ (R08926, EC 1.1.1.122). Catalysed by D-threo-aldose 1-dehydrogenase: NX02_08650, NX02_17655.
  L-Fucono-1,5-lactone <=> L-Fuconate. L-Fucono-1,5-lactone + H2O <=> L-Fuconate (R10689, EC 3.1.1.120). Catalysed by L-fucono-1,5-lactonase: NX02_08655.
  L-Fuconate <=> 2-Dehydro-3-deoxy-L-fuconate. L-Fuconate <=> 2-Dehydro-3-deoxy-L-fuconate + H2O (R03688, EC 4.2.1.68). Catalysed by L-fuconate dehydratase: NX02_10170.
  2-Dehydro-3-deoxy-L-fuconate <=> 2,4-Diketo-3-deoxy-L-fuconate. 2-Dehydro-3-deoxy-L-fuconate + NAD+ <=> 2,4-Diketo-3-deoxy-L-fuconate + NADH + H+ (R10690, EC 1.1.1.434). Catalysed by 2-dehydro-3-deoxy-L-fuconate 4-dehydrogenase: NX02_08670, NX02_10165.
  2,3,5-Trichlorodienelactone <=> 2,3,5-Trichloromaleylacetate. 2,3,5-Trichlorodienelactone + H2O <=> 2,3,5-Trichloromaleylacetate (R09136, EC 3.1.1.45). Catalysed by carboxymethylenebutenolidase: NX02_25405.
  3-Chloro-2-methyldienelactone <=> 3-Chloro-2-methylmaleylacetate. 3-Chloro-2-methyldienelactone + H2O <=> 3-Chloro-2-methylmaleylacetate (R09220, EC 3.1.1.45). Catalysed by carboxymethylenebutenolidase: NX02_25405.
  2-Chloro-5-methyl-cis-dienelactone <=> 2-Chloro-5-methylmaleylacetate. 2-Chloro-5-methyl-cis-dienelactone + H2O <=> 2-Chloro-5-methylmaleylacetate (R09222, EC 3.1.1.45). Catalysed by carboxymethylenebutenolidase: NX02_25405.
  3-O-Methylgallate <=> 2-Pyrone-4,6-dicarboxylate. 3-O-Methylgallate + Oxygen <=> 2-Pyrone-4,6-dicarboxylate + Methanol (R04280, EC 1.13.11.8). Catalysed by protocatechuate 4,5-dioxygenase, alpha chain: NX02_17505; protocatechuate 4,5-dioxygenase, beta chain: NX02_17500.
  Gallate <=> (1E)-4-Oxobut-1-ene-1,2,4-tricarboxylate. Gallate + Oxygen <=> (1E)-4-Oxobut-1-ene-1,2,4-tricarboxylate (R09565, EC 1.13.11.8). Catalysed by protocatechuate 4,5-dioxygenase, alpha chain: NX02_17505; protocatechuate 4,5-dioxygenase, beta chain: NX02_17500.
  3-O-Methylgallate <=> 4-Carboxy-2-hydroxy-6-methoxy-6-oxohexa-2,4-dienoate. 3-O-Methylgallate + Oxygen <=> 4-Carboxy-2-hydroxy-6-methoxy-6-oxohexa-2,4-dienoate (R09272, EC 1.13.11.8). Catalysed by protocatechuate 4,5-dioxygenase, alpha chain: NX02_17505; protocatechuate 4,5-dioxygenase, beta chain: NX02_17500.
  5alpha-Androstane-3,17-dione <=> Androstenedione. 5alpha-Androstane-3,17-dione + Acceptor <=> Androstenedione + Reduced acceptor (R01834, EC 1.3.99.5). Catalysed by 3-oxo-5alpha-steroid 4-dehydrogenase: NX02_12730.
  5-Androstene-3,17-dione <=> Androstenedione (R09955, EC 5.3.3.1). Catalysed by steroid Delta-isomerase: NX02_14810.
  Methanesulfonic acid <=> Sulfite. Methanesulfonic acid + Reduced FMN + Oxygen <=> FMN + Sulfite + H2O + Formaldehyde (R10206, EC 1.14.14.34, 1.14.14.5). Catalysed by FMN reductase: NX02_17240, NX02_20985.
  L-Rhamnose <=> L-Rhamnono-1,4-lactone. L-Rhamnose + NADP+ <=> L-Rhamnono-1,4-lactone + NADPH + H+ (R10788, EC 1.1.1.377, 1.1.1.378). Catalysed by L-rhamnose 1-dehydrogenase: NX02_22785.
  L-Rhamnose <=> L-Rhamnono-1,4-lactone. L-Rhamnose + NAD+ <=> L-Rhamnono-1,4-lactone + NADH + H+ (R10995, EC 1.1.1.378). Catalysed by L-rhamnose 1-dehydrogenase: NX02_22785.
  Oxamate <=> Ammonia + Oxalate. Oxamate + H2O <=> Oxalate + Ammonia (R11617, EC 3.5.1.126). Catalysed by oxamate amidohydrolase: NX02_01490.
  beta-L-Fucopyranose <=> L-Fucono-1,5-lactone. beta-L-Fucopyranose + NADP+ <=> L-Fucono-1,5-lactone + NADPH + H+ (R13105, EC 1.1.1.435). Catalysed by L-fucose dehydrogenase: NX02_10175.
  3,24-Dioxocholest-4-en-26-oyl-CoA <=> 3-Oxochol-4-en-24-oyl-CoA. 3,24-Dioxocholest-4-en-26-oyl-CoA + CoA <=> 3-Oxochol-4-en-24-oyl-CoA + Propanoyl-CoA (R13467, EC 2.3.1.16). Catalysed by acetyl-CoA acyltransferase: NX02_06335, NX02_14780, NX02_14815, NX02_02395, NX02_11930, NX02_20695.
  3,22-Dioxochol-4-en-24-oyl-CoA <=> 3-Oxopregnene-20-carboxyl-CoA. 3,22-Dioxochol-4-en-24-oyl-CoA + CoA <=> 3-Oxopregnene-20-carboxyl-CoA + Acetyl-CoA (R13471, EC 2.3.1.16). Catalysed by acetyl-CoA acyltransferase: NX02_06335, NX02_14780, NX02_14815, NX02_02395, NX02_11930, NX02_20695.
  3-Oxo-4,17-pregnadiene-20-carboxyl-CoA <=> 17-Hydroxy-3-oxo-4-pregnene-20-carboxyl-CoA. 3-Oxo-4,17-pregnadiene-20-carboxyl-CoA + H2O <=> 17-Hydroxy-3-oxo-4-pregnene-20-carboxyl-CoA (R13473, EC 4.2.1.-). Catalysed by 3-oxo-4,17-pregnadiene-20-carboxyl-CoA hydratase alpha subunit: NX02_17050; 3-oxo-4,17-pregnadiene-20-carboxyl-CoA hydratase beta subunit: NX02_17040.
  17-Hydroxy-3-oxo-4-pregnene-20-carboxyl-CoA <=> Androstenedione. 17-Hydroxy-3-oxo-4-pregnene-20-carboxyl-CoA <=> Androstenedione + Propanoyl-CoA (R13474, EC 4.1.3.-). Catalysed by 17-hydroxy-3-oxo-4-pregnene-20-carboxyl-CoA lyase: NX02_17035.
  3-[(3aS,4S,5R,7aS)-5-Hydroxy-7a-methyl-1-oxooctahydro-1H-inden-4-yl]-3-oxopropanoyl-CoA <=> (3aS,4S,5R,7aS)-5-Hydroxy-7a-methyl-1-oxooctahydro-1H-indene-4-carboxyl-CoA + Acetyl-CoA. 3-[(3aS,4S,5R,7aS)-5-Hydroxy-7a-methyl-1-oxooctahydro-1H-inden-4-yl]-3-oxopropanoyl-CoA + CoA <=> (3aS,4S,5R,7aS)-5-Hydroxy-7a-methyl-1-oxooctahydro-1H-indene-4-carboxyl-CoA + Acetyl-CoA (R13479, EC 2.3.1.16). Catalysed by acetyl-CoA acyltransferase: NX02_06335, NX02_14780, NX02_14815, NX02_02395, NX02_11930, NX02_20695.
  (3aS,4S,5R,7aS)-5-Hydroxy-7a-methyl-1-oxooctahydro-1H-indene-4-carboxyl-CoA <=> (7aS)-7a-Methyl-1,5-dioxo-2,3,5,6,7,7a-hexahydro-1H-indene-4-carboxyl-CoA (R13480). Catalysed by hydroxylacyl dehydrogenase: NX02_14800; acyl-CoA dehydrogenase: NX02_14760.
  (3R)-2-(2-carboxyethyl)-3-methyl-6-oxocyclohex-1-ene-1-carboxyl-CoA <=> 9-Carboxy-6-methyl-3,7-dioxononanoyl-CoA. (3R)-2-(2-carboxyethyl)-3-methyl-6-oxocyclohex-1-ene-1-carboxyl-CoA + H2O <=> 9-Carboxy-6-methyl-3,7-dioxononanoyl-CoA (R13482, EC 4.1.-.-). Catalysed by COCHEA-CoA hydrolase alpha subunit: NX02_14740; COCHEA-CoA hydrolase beta subunit: NX02_14745.
  9-Carboxy-6-methyl-3,7-dioxononanoyl-CoA <=> 7-Carboxy-4-methyl-5-oxoheptanoyl-CoA. 9-Carboxy-6-methyl-3,7-dioxononanoyl-CoA + CoA <=> 7-Carboxy-4-methyl-5-oxoheptanoyl-CoA + Acetyl-CoA (R13483, EC 2.3.1.16). Catalysed by acetyl-CoA acyltransferase: NX02_06335, NX02_14780, NX02_14815, NX02_02395, NX02_11930, NX02_20695.

[Other genes on the map]
  NX02_10245: 5-keto-4-deoxyuronate isomerase [K01815; EC 5.3.1.17]
  NX02_15245: 5-keto-4-deoxyuronate isomerase [K01815; EC 5.3.1.17]
  NX02_22330: ferredoxin [K04755]
  NX02_02990: crotonase [K18383; EC 4.1.2.61]
  NX02_07920: hypothetical protein [K28222; EC 1.3.99.-]
  NX02_28255: hypothetical protein [K28222; EC 1.3.99.-]
  NX02_14790: hypothetical protein [K28225; EC 1.1.-.-]
  NX02_14765: enoyl-CoA hydratase [K28227; EC 4.1.-.-]
  NX02_14770: acyl-CoA dehydrogenase [K28230; EC 1.3.99.-]
  NX02_14775: hypothetical protein [K28231; EC 1.3.99.-]
  NX02_15195: hypothetical protein [K29028; EC 5.1.3.29]

[Modules complete in this genome]
  Pentose phosphate pathway (Pentose phosphate cycle) (M00004)
  Pentose phosphate pathway, oxidative phase, glucose-6P => ribulose-5P (M00006)
  Pentose phosphate pathway, non-oxidative phase, fructose-6P => ribose-5P (M00007)
  Entner-Doudoroff pathway, glucose-6P => glyceraldehyde-3P + pyruvate (M00008)
  Assimilatory sulfate reduction, sulfate => H2S (M00176)
  Carbazole degradation, carbazole => 2-oxopent-4-enoate + anthranilate (M00544)
  Assimilatory nitrate reduction, nitrate => ammonia (M00531)
  Phosphate acetyltransferase-acetate kinase pathway, acetyl-CoA => acetate (M00579)
  CAM (Crassulacean acid metabolism), dark (M00168)
  CAM (Crassulacean acid metabolism), light (M00169)
